iGC535_Methane (abzuniga22/gem3): genome-scale metabolic model of Nitrosomonas europaea
File iGC535_Methane.mat in the GitHub repository abzuniga22/gem3.

The model has 1149 reactions, 1114 metabolites and 533 genes. Metabolites by compartment: cytosol 758, periplasm 233, exit 123.

Subsystems (reactions, genes):
- Transport, Inner Membrane: 142, 43
- Extracellular exchange: 106, 0
- Glycerophospholipid Metabolism: 82, 12
- Cofactor and Prosthetic Group Biosynthesis: 79, 66
- Transport, Outer Membrane Porin: 56, 2
- Fatty Acid  Biosynthesis: 52, 10
- Vitamins & Cofactor Biosynthesis: 46, 35
- Cell Envelope Biosynthesis: 45, 14
- Nucleotide Salvage Pathway: 45, 16
- Inorganic Ion Transport and Metabolism: 40, 28
- Murein Recycling: 27, 14
- Reactions with no subsystem: 23, 25
- Purine metabolism: 19, 17
- Arginine and Proline Metabolism: 17, 15
- Membrane Lipid Metabolism: 16, 3
- Phenylalanine, tyrosine and tryptophan biosynthesis: 15, 14
- Oxidative Phosphorylation: 15, 38
- Alanine, aspartate and glutamate metabolism: 14, 18
- Alternate Carbon Metabolism: 13, 14
- Valine, leucine and isoleucine biosynthesis: 11, 9
- Nucleotide Metabolism: 11, 5
- Cysteine and Methionine Metabolism: 11, 9
- tRNA Charging: 11, 14
- Pantothenate and CoA biosynthesis: 9, 7
- Histidine metabolism: 9, 11
- Glycolysis: 9, 10
- Amino Acid Metabolism: 9, 8
- Murein Biosynthesis: 9, 6
- Peptidoglycan Biosynthesis: 8, 8
- Lysine Biosynthesis: 8, 8
- Pyrimidine metabolism: 8, 13
- Glycine, serine and threonine metabolism: 8, 11
- Pollutants degradation: 8, 9
- Unassigned: 7, 9
- Glycolysis/Gluconeogenesis: 7, 11
- Ubiquinone and other terpenoid-quinone biosynthesis: 6, 5
- TCA Cycle: 5, 5
- Folate Biosynthesis: 5, 3
- Amino sugar and nucleotide sugar metabolism: 5, 4
- Pentose Phosphate Pathway: 5, 4
- Cysteine Metabolism: 5, 8
- Transport: 5, 2
- Intracellular demand: 4, 0
- Central Metabolism: 4, 4
- Phenylalanine Metabolism: 4, 5
- Wood Ljungadhl Pathway: 4, 2
- Polyketide sugar unit biosynthesis: 4, 4
- Glyoxylate and dicarboxylate metabolism: 4, 8
- Lipopolysaccharide Biosynthesis / Recycling: 4, 2
- Citric Acid Cycle: 4, 11
- Anaplerotic Reactions: 4, 5
- Metabolite Repair: 4, 1
- purine metabolism: 4, 1
- Nitrogen metabolism: 4, 11
- Carbon fixation: 4, 4
- Biomass and maintenance functions: 3, 16
- Aminoacyl-tRNA biosynthesis: 3, 3
- Nicotinate and Nicotinamide Metabolism: 3, 2
- Phenylalanine Tyrosine Tryptophan Biosynthesis: 3, 2
- Purine and Pyrimidine Biosynthesis: 3, 3
- Folate Metabolism: 3, 3
- Threonine and Lysine Metabolism: 3, 3
- Folate biosynthesis: 2, 3
- Sulfur Metabolism: 2, 3
- Porphyrin and chlorophyll metabolism: 2, 1
- Fatty Acid Metabolism: 2, 4
- Teichoic acid biosynthesis: 2, 0
- Energy Metabolism: 2, 3
- Fructose and Mannose Metabolism: 2, 2
- Pyruvate Metabolism: 2, 2
- Methionine Metabolism: 2, 2
- iron metabolism: 2, 2
- Transport, Outer Membrane: 2, 2
- Transport Outer Membrane Porin: 2, 0
- Nitrogen Metabolism: 2, 3
- Exchange: 2, 0
- Valine, leucine and isoleucine degradation: 1, 2
- Riboflavin Metabolism: 1, 1
- Other: 1, 3
- Glycine and Serine Metabolism: 1, 2
- Porphyrin and Chlorophyll Metabolism: 1, 0
- Selenocompound metabolism: 1, 1
- Thiamine Metabolism: 1, 1
- Terpenoid backbone biosynthesis: 1, 1
- Methylglyoxal Metabolism: 1, 1
- Valine, Leucine, and Isoleucine Metabolism: 1, 1
- pyruvate metabolism: 1, 1
- Vitamin B6 metabolism: 1, 1
- Cysteine and methionine metabolism: 1, 1
- Fructose and mannose metabolism: 1, 1
- Methane metabolism: 1, 6
- Exchange reaction: 1, 0
- Photorespiration/Glyoxylate Degredation: 1, 1

Biomass reaction Clostridium ljungdahlii biomass objective function (iAF1xxx) - WT - with 46.666 GAM estimate: 0.000202349 10-Formyltetrahydrofolate [cytosol] + 0.000202349 5-Methyltetrahydrofolate [cytosol] + 0.000253163 Acetyl-CoA [cytosol] + 0.000202349 Adenosylcobalamin [cytosol] + 0.381044 L-Alanine [cytosol] + 0.000202349 S-Adenosyl-L-methionine [cytosol] + 0.264721 L-Arginine [cytosol] + 0.148704 L-Asparagine [cytosol] + 0.218987 L-Aspartate [cytosol] + 46.7141 ATP [cytosol] + 1.81479e-06 Biotin [cytosol] + 0.00462589 Calcium [cytosol] + 0.000202349 Chorismate [cytosol] + 0.00462589 Chloride [cytosol] + 0.00242183 Cardiolipin (tetratetradecanoyl, n-C14:0) [cytosol] + 0.00731087 Cardiolipin (tetrahexadecanoyl, n-C16:0) [cytosol] + 0.0107054 Cardiolipin (tetrahexadec-9-enoyl, n-C16:1) [cytosol] + 0.000427382 Cardiolipin (tetraoctadec-11-enoyl, n-C18:1) [cytosol] + 0.000151535 Coenzyme A [cytosol] + 2.26848e-05 Co2+ [cytosol] + 0.0367349 CTP [cytosol] + 0.000629731 Copper [cytosol] + 0.0419466 L-Cysteine [cytosol] + 0.026466 DATP [cytosol] + 0.0118905 DCTP [cytosol] + 0.0118905 DGTP [cytosol] + 0.026466 DTTP [cytosol] + 0.000202349 Flavin adenine dinucleotide oxidized [cytosol] + 0.012542 Fe2+ [cytosol] + 0.177327 L-Glutamine [cytosol] + 0.246431 L-Glutamate [cytosol] + 0.29781 Glycine [cytosol] + 0.0591848 GTP [cytosol] + 42.656 H2O [cytosol] + 0.103064 L-Histidine [cytosol] + 0.263968 L-Isoleucine [cytosol] + 0.173475 Potassium [cytosol] + 0.438552 L-Leucine [cytosol] + 0.16992 L-Lysine [cytosol] + 2.81292e-05 Malonyl CoA [cytosol] + 0.100594 L-Methionine [cytosol] + 0.00770922 Magnesium [cytosol] + 0.000202349 5,10-Methylenetetrahydrofolate [cytosol] + 0.000614306 Manganese [cytosol] + 6.35176e-06 Molybdate [cytosol] + 0.00162151 Nicotinamide adenine dinucleotide [cytosol] + 4.08327e-05 Nicotinamide adenine dinucleotide - reduced [cytosol] + 0.000101628 Nicotinamide adenine dinucleotide phosphate [cytosol] + 0.000303977 Nicotinamide adenine dinucleotide phosphate - reduced [cytosol] + 0.0115647 Ammonium [cytosol] + 0.0363366 Phosphatidylethanolamine (ditetradecanoyl, n-C14:0) [cytosol] + 0.109669 Phosphatidylethanolamine (dihexadecanoyl, n-C16:0) [cytosol] + 0.16059 Phosphatidylethanolamine (dihexadec-9enoyl, n-C16:1) [cytosol] + 0.00641527 Phosphatidylethanolamine (dioctadec-11-enoyl, n-C18:1) [cytosol] + 0.00872005 Phosphatidylglycerol (ditetradecanoyl, n-C14:0) [cytosol] + 0.026319 Phosphatidylglycerol (dihexadecanoyl, n-C16:0) [cytosol] + 0.0385406 Phosphatidylglycerol (dihexadec-9-enoyl, n-C16:1) [cytosol] + 0.00153894 Phosphatidylglycerol (dioctadec-11-enoyl, n-C18:1) [cytosol] + 0.161805 L-Phenylalanine [cytosol] + 0.190096 L-Proline [cytosol] + 0.000202349 Pyridoxal 5'-phosphate [cytosol] + 0.000202349 Riboflavin [cytosol] + 0.251259 L-Serine [cytosol] + 0.00385461 Sulfate [cytosol] + 0.0140038 Glycerol teichoic acid (n=25), unlinked, D-ala (specific CL) [cytosol] + 0.000202349 5,6,7,8-Tetrahydrofolate [cytosol] + 0.000202349 Thiamine diphosphate [cytosol] + 0.226998 L-Threonine [cytosol] + 0.0560822 L-Tryptophan [cytosol] + 0.117348 L-Tyrosine [cytosol] + 4.99067e-05 Undecaprenyl diphosphate [cytosol] + 0.0396513 UTP [cytosol] + 0.276297 L-Valine [cytosol] + 0.000302162 Zinc [cytosol] + 0.00585904 Two linked disacharide tetrapeptide murein units (uncrosslinked, middle of chain) [exit] + 0.00593254 Two disacharide linked murein units, tetrapeptide corsslinked tetrapeptide (A2pm->D-ala) (middle of chain) [exit] + 0.000732267 Three disacharide linked murein units (tetrapeptide crosslinked tetrapeptide (A2pm->D-ala) & tetrapeptide corsslinked tetrapeptide (A2pm->D-ala)) (middle of chain) [exit] => 46.666 ADP [cytosol] + 46.666 H+ [cytosol] + 46.6618 Phosphate [cytosol] + 0.286968 Diphosphate [cytosol]